bin_018 (David-Lee86/min-com-choc): L-lysine biosynthesis I
Organism: an organism or community that the file does not name
9 reactions and 22 genes.

1. L-Aspartate-4-semialdehyde hydro-lyase (adding pyruvate and (DIHYDRODIPICSYN-RXN)
   pyruvate + L-aspartate 4-semialdehyde → (2S,4S)-4-hydroxy-2,3,4,5-tetrahydrodipicolinate + H2O + H+  (cytosol)
   Genes: bin_018_contig28_5301_6224_-

2. RXN-14014
   (2S,4S)-4-hydroxy-2,3,4,5-tetrahydrodipicolinate + NAD(P)H + H+ → (S)-2,3,4,5-tetrahydrodipicolinate + NAD(P)+ + H2O  (cytosol)
   Genes: bin_018_contig155_30166_30912_-

3. Succinyl-CoA:2,3,4,5-tetrahydropyridine-2,6-dicarboxylate (TETHYDPICSUCC-RXN)
   H2O + (S)-2,3,4,5-tetrahydrodipicolinate + succinyl-CoA → N-succinyl-2-amino-6-ketopimelate + CoA  (cytosol)
   Genes: bin_018_contig168_6307_7146_+

4. N-Succinyl-L-2,6-diaminoheptanedioate:2-ocoglytarate (SUCCINYLDIAMINOPIMTRANS-RXN)
   L-glutamate + N-succinyl-2-amino-6-ketopimelate → 2-oxoglutarate + N-succinyl-L,L-2,6-diaminopimelate  (cytosol)
   Genes: (bin_018_contig152_60736_61236_+) or (bin_018_contig152_59917_60141_+) or (bin_018_contig152_60507_60782_+) or (bin_018_contig152_60161_60343_+) or (bin_018_contig187_680_1090_+) or (bin_018_contig187_1283_1885_+)

5. N-Succinyl-LL-2,6-diaminoheptanedioate amidohydrolase (SUCCDIAMINOPIMDESUCC-RXN)
   H2O + N-succinyl-L,L-2,6-diaminopimelate → L,L-diaminopimelate + succinate  (cytosol)
   Genes: (bin_018_contig168_7714_8295_+) or (bin_018_contig168_7482_7832_+) or (bin_018_contig168_7150_7473_+)

6. LL-2,6-Diaminoheptanedioate 2-epimerase (DIAMINOPIMEPIM-RXN)
   L,L-diaminopimelate → meso-diaminopimelate  (cytosol)
   Genes: (bin_018_contig146_1591_1863_-) or (bin_018_contig146_1078_1410_-)

7. meso-2,6-Diaminoheptanedioate carboxy-lyase (DIAMINOPIMDECARB-RXN)
   meso-diaminopimelate + H+ → L-lysine + CO2  (cytosol)
   Genes: (bin_018_contig31_6800_7108_+) or (bin_018_contig31_7032_7385_+) or (bin_018_contig31_7497_7643_+) or (bin_018_contig31_6407_6766_+)

8. ATP:L-aspartate 4-phosphotransferase (ASPARTATEKIN-RXN)
   L-aspartate + ATP → L-aspartyl-4-phosphate + ADP  (cytosol)
   Genes: (bin_018_contig164_19976_21157_-) or (bin_018_contig164_19667_19867_-)

9. L-Aspartate-4-semialdehyde:NADP+ oxidoreductase (phosphorylating) (ASPARTATE-SEMIALDEHYDE-DEHYDROGENASE-RXN)
   L-aspartate 4-semialdehyde + phosphate + NADP+ ⇌ L-aspartyl-4-phosphate + NADPH + H+  (cytosol)
   Genes: (bin_018_contig155_13749_14555_+) or (bin_018_contig155_14552_14791_+)

Genes: bin_018_contig28_5301_6224_-, bin_018_contig168_7714_8295_+, bin_018_contig168_7482_7832_+, bin_018_contig168_7150_7473_+, bin_018_contig168_6307_7146_+, bin_018_contig146_1591_1863_-, bin_018_contig146_1078_1410_-, bin_018_contig164_19976_21157_-, bin_018_contig164_19667_19867_-, bin_018_contig155_30166_30912_-, bin_018_contig155_13749_14555_+, bin_018_contig155_14552_14791_+, bin_018_contig31_6800_7108_+, bin_018_contig31_7032_7385_+, bin_018_contig31_7497_7643_+, bin_018_contig31_6407_6766_+, bin_018_contig152_60736_61236_+, bin_018_contig152_59917_60141_+, bin_018_contig152_60507_60782_+, bin_018_contig152_60161_60343_+, bin_018_contig187_680_1090_+, bin_018_contig187_1283_1885_+